One subsystem of Bacteroides ovatus SD CMC 3f (cgj-tang/MAMBO_MCMC_run), a genome-scale metabolic model of Bacteroides ovatus SD CMC 3f: 3 reactions and 2 genes.
The model file names no subsystems; reactions are grouped by the subsystem or pathway that their identifiers have in BiGG, VMH, KEGG or MetaCyc, so a group may be only a fragment of its pathway.

reaction | equation | compartment | EC | gene rule | PMID
4-hydroxy-3-methylbut-2-enyl diphosphate reductase (NADP), reversible | 1-hydroxy-2-methyl-2-(E)-butenyl 4-diphosphate + H+ + NADPH ⇌ Dimethylallyl diphosphate + H2O + NADP+ | cytosol | 1.17.1.2 | 0000000.0.peg.5364 [g250] | -
1-deoxy-D-xylulose reductoisomerase, reversible | 1-deoxy-D-xylulose 5-phosphate + H+ + NADPH ⇌ 2-C-methyl-D-erythritol 4-phosphate + NADP+ | cytosol | 1.1.1.267 | 0000000.0.peg.1360 [g261] | -
isopentenyl-diphosphateNAD(P)+ oxidoreductase | 1-hydroxy-2-methyl-2-(E)-butenyl 4-diphosphate + H+ + NADPH → H2O + Isopentenyl diphosphate + NADP+ | cytosol | 1.17.1.2 | 0000000.0.peg.5364 [g250] | -

Genes: 0000000.0.peg.5364, 0000000.0.peg.1360

Subsystem: Terpenoid backbone biosynthesis